Glycolysis/gluconeogenesis in Escherichia coli 2780750
Subsystem of AGORA2 Escherichia coli 2780750, a genome-scale metabolic model of Escherichia coli 2780750, version 2.01. It holds 38 reactions and 67 genes.

1. 6-phospho-beta-glucosidase, EC 3.2.1.86
   Water + Salicin 6-phosphate => 2-(Hydroxymethyl)phenol + D-Glucose 6-phosphate  (cytosol)
   Genes: EC2780750_RS15815 or EC2780750_RS20450 or WP_000110316.1 or WP_001499693.1 or EC2780750_RS10795 or WP_001363803.1 or WP_000012618.1

2. alpha-D-Glucose 6-phosphate ketol-isomerase, EC 5.3.1.9
   D-Glucose 6-phosphate <=> beta-D-glucose 6-phosphate  (cytosol)
   Genes: EC2780750_RS22130 or WP_000789985.1

3. beta-D-Glucose 6-phosphate ketol-isomerase, EC 5.3.1.9
   beta-D-glucose 6-phosphate <=> D-Fructose 6-phosphate  (cytosol)
   Genes: WP_000789985.1 or EC2780750_RS22130

4. Phosphofructokinase, EC 2.7.1.11
   ATP + D-Fructose 6-phosphate => ADP + D-Fructose 1,6-bisphosphate + proton  (cytosol)
   Genes: 1116015.3.1843_23.peg or 1116015.3.4237_22.peg

5. Fructose-Bisphosphate Aldolase, EC 4.1.2.13
   D-Fructose 1,6-bisphosphate <=> Dihydroxyacetone phosphate + Glyceraldehyde 3-phosphate  (cytosol)
   Genes: 1116015.3.2292_4.peg or 1116015.3.3149_5.peg

6. Triose-Phosphate Isomerase, EC 5.3.1.1
   Dihydroxyacetone phosphate <=> Glyceraldehyde 3-phosphate  (cytosol)
   Genes: 1116015.3.4240_45.peg

7. Glyceraldehyde-3-Phosphate Dehydrogenase, EC 1.2.1.12, 1.2.1.59
   Glyceraldehyde 3-phosphate + Nicotinamide adenine dinucleotide + hydrogenphosphate <=> 3-Phospho-D-glyceroyl phosphate + proton + Nicotinamide adenine dinucleotide - reduced  (cytosol)
   Genes: 1116015.3.1386_11.peg

8. Acylphosphatase, EC 3.6.1.7
   3-Phospho-D-glyceroyl phosphate + Water => 3-Phospho-D-glycerate + proton + hydrogenphosphate  (cytosol)
   Genes: EC2780750_RS05485

9. Phosphoglycerate Kinase, EC 2.7.2.3
   3-Phospho-D-glycerate + ATP <=> 3-Phospho-D-glyceroyl phosphate + ADP  (cytosol)
   Genes: 1116015.3.3150_30.peg

10. Diphosphoglyceromutase, EC 5.4.2.4
   3-Phospho-D-glyceroyl phosphate <=> 2,3-bisphosphonato-D-glycerate(5-) + proton  (cytosol)
   Genes: EC2780750_RS11415

11. Phosphoglycerate Mutase, EC 5.4.2.1, 5.4.2.11, 5.4.2.12
   D-Glycerate 2-phosphate <=> 3-Phospho-D-glycerate  (cytosol)
   Genes: 1116015.3.101_33.peg or 1116015.3.3936_34.peg or 1116015.3.861_33.peg

12. Fructose-Bisphosphatase, EC 3.1.3.11
   D-Fructose 1,6-bisphosphate + Water => D-Fructose 6-phosphate + hydrogenphosphate  (cytosol)
   Genes: 1116015.3.3159_10.peg or 1116015.3.4246_10.peg or 1116015.3.4657_8.peg

13. Glucose-6-Phosphate Isomerase, EC 5.3.1.9
   D-Glucose 6-phosphate <=> D-Fructose 6-phosphate  (cytosol)
   Genes: 1116015.3.4367_27.peg

14. phosphoglucomutase, EC 5.4.2.2
   beta D-Glucose 1-phosphate <=> beta-D-glucose 6-phosphate  (cytosol)
   Genes: (EC2780750_RS07330 or WP_000775800.1) or (WP_000775800.1 or EC2780750_RS07330)

15. Phosphoglucomutase, EC 5.4.2.2, 5.4.2.5, 5.4.2.8
   D-Glucose 1-phosphate <=> D-Glucose 6-phosphate  (cytosol)
   Genes: (WP_000974363.1 or EC2780750_RS03990) or (WP_000775800.1 or EC2780750_RS07330)

16. Salicin 6 phosphate glucohydrolase, EC 3.2.1.86
   Water + Salicin 6-phosphate => 2-(Hydroxymethyl)phenol + beta-D-glucose 6-phosphate  (cytosol)
   Genes: EC2780750_RS14650 or (WP_001499693.1 or WP_000110316.1 or EC2780750_RS20450 or EC2780750_RS15815 or WP_000012618.1 or EC2780750_RS10795 or WP_001363803.1) or (WP_000012618.1 or WP_001363803.1 or EC2780750_RS10795 or WP_001499693.1 or EC2780750_RS15815 or EC2780750_RS20450 or WP_000110316.1)

17. Arbutin 6-phosphate glucohydrolase, EC 3.2.1.86
   Arbutin 6-phosphate + Water => D-Glucose 6-phosphate + Hydroquinone  (cytosol)
   Genes: EC2780750_RS20450 or WP_000110316.1 or EC2780750_RS15815 or WP_001499693.1 or WP_001363803.1 or EC2780750_RS10795 or WP_000012618.1

18. Arbutin 6-phosphate glucohydrolase, EC 3.2.1.86
   Arbutin 6-phosphate + Water => beta-D-glucose 6-phosphate + Hydroquinone  (cytosol)
   Genes: EC2780750_RS14650 or (EC2780750_RS15815 or WP_000110316.1 or EC2780750_RS20450 or WP_001499693.1 or EC2780750_RS10795 or WP_001363803.1 or WP_000012618.1) or (WP_001499693.1 or EC2780750_RS20450 or WP_000110316.1 or EC2780750_RS15815 or WP_000012618.1 or EC2780750_RS10795 or WP_001363803.1)

19. alpha-D-Hexose 1-phosphate 1,6-phosphomutase
   alpha-D-Hexose 1-phosphate <=> alpha-D-Hexose 6-phosphate  (cytosol)
   Genes: WP_000775800.1 or EC2780750_RS07330

20. alcohol dehydrogenase (ethanol), EC 1.1.1.1, 1.1.1.71
   Ethanol + Nicotinamide adenine dinucleotide <=> Acetaldehyde + proton + Nicotinamide adenine dinucleotide - reduced  (cytosol)
   Genes: (EC2780750_RS07755 or EC2780750_RS19780 or WP_000737352.1 or EC2780750_RS23740 or WP_032244667.1 or EC2780750_RS02160 or EC2780750_RS10500) or (WP_032244667.1 or EC2780750_RS02160 or EC2780750_RS10500 or EC2780750_RS07755 or EC2780750_RS19780 or EC2780750_RS23740 or WP_000737352.1)

21. Aldehyde Dehydrogenase (Acetaldehyde, NAD), EC 1.2.1.3, 1.2.1.5
   Acetaldehyde + Water + Nicotinamide adenine dinucleotide => Acetate + 2 proton + Nicotinamide adenine dinucleotide - reduced  (cytosol)
   Genes: WP_000153502.1 or WP_000115944.1 or WP_000183978.1 or WP_001696509.1

22. Acetyl Coenzyme A Synthetase, EC 6.2.1.1
   Acetate + ATP + Coenzyme A => Acetyl-CoA + AMP + Diphosphate  (cytosol)
   Genes: EC2780750_RS22375 or WP_000078239.1

23. pyruvate dehydrogenase (dihydrolipoamide) reversible, EC 2.3.1.12
   S-Acetyldihydrolipoamide + Coenzyme A <=> Acetyl-CoA + dihydrolipoamide  (cytosol)
   Genes: EC2780750_RS01115

24. pyruvate dehydrogenase (dihydrolipoamide dehydrogenase), EC 1.8.1.4
   dihydrolipoamide + Nicotinamide adenine dinucleotide => proton + lipoamide + Nicotinamide adenine dinucleotide - reduced  (cytosol)
   Genes: EC2780750_RS01120 or EC2780750_RS01120 or EC2780750_RS02030

25. aldehyde dehydrogenase D glyceraldehyde NAD
   D-Glyceraldehyde + Water + Nicotinamide adenine dinucleotide => D-glycerate + 2 proton + Nicotinamide adenine dinucleotide - reduced  (cytosol)
   Genes: WP_001696509.1 or WP_000153502.1 or WP_000183978.1 or WP_000115944.1

26. 6-phospho-beta-glucosidase, EC 3.2.1.86
   6-Phospho-beta-D-glucosyl-(1,4)-D-glucose + Water => D-Glucose 6-phosphate + D-glucose  (cytosol)
   Genes: (WP_001499693.1 or EC2780750_RS15815 or EC2780750_RS20450 or WP_000110316.1 or WP_000012618.1 or EC2780750_RS10795 or WP_001363803.1) or (WP_001499693.1 or EC2780750_RS15815 or WP_000110316.1 or EC2780750_RS20450 or WP_000012618.1 or WP_001363803.1 or EC2780750_RS10795)

27. aldose 1-epimerase (glucose), reversible, EC 5.1.3.3
   beta D-glucose <=> D-glucose  (cytosol)
   Genes: (EC2780750_RS04355 or WP_001330865.1) or EC2780750_RS04370

28. Hexokinase (D-Glucose:ATP), EC 2.7.1.1, 2.7.1.2
   ATP + D-glucose => ADP + D-Glucose 6-phosphate + proton  (cytosol)
   Genes: EC2780750_RS13150 or WP_000170346.1

29. Enolase, EC 4.2.1.11
   D-Glycerate 2-phosphate <=> Water + Phosphoenolpyruvate  (cytosol)
   Genes: 1116015.3.2962_3.peg

30. Pyruvate Kinase, EC 2.7.1.40
   ADP + proton + Phosphoenolpyruvate => ATP + Pyruvate  (cytosol)
   Genes: 1116015.3.1796_36.peg or 1116015.3.1975_36.peg

31. L-Lactate Dehydrogenase, EC 1.1.1.27
   L-lactate + Nicotinamide adenine dinucleotide <=> proton + Nicotinamide adenine dinucleotide - reduced + Pyruvate  (cytosol)
   Genes: EC2780750_RS19855 or EC2780750_RS19855

32. phosphoenolpyruvate synthase, EC 2.7.9.2
   ATP + Water + Pyruvate => AMP + 2 proton + Phosphoenolpyruvate + hydrogenphosphate  (cytosol)
   Genes: EC2780750_RS09190 or WP_001724698.1

33. fructose-1-phosphate kinase, EC 2.7.1.56
   ATP + D-Fructose 1-phosphate => ADP + D-Fructose 1,6-bisphosphate + proton  (cytosol)
   Genes: (unknown gene and (WP_001498432.1 or EC2780750_RS12025)) or (EC2780750_RS04360 or WP_000053437.1)

34. Glucose-1-phosphatase, irreversible
   D-Glucose 1-phosphate + Water => D-glucose + hydrogenphosphate  (cytosol)
   Genes: EC2780750_RS05660

35. glucose-1-phosphate adenylyltransferase, EC 2.7.7.27
   ATP + D-Glucose 1-phosphate + proton => ADP alpha-D-glucoside(2-) + Diphosphate  (cytosol)
   Genes: unknown gene and (WP_000253975.1 or EC2780750_RS18865)

36. ATPD-glucose 6-phosphotransferase, EC 2.7.1.1
   ATP + beta D-glucose => ADP + beta-D-glucose 6-phosphate + proton  (cytosol)
   Genes: WP_000170346.1 or EC2780750_RS13150

37. 3-Phospho-D-erythronate hydro-lyase
   3-Phospho-D-erythronate <=> Water + Phosphoenol-4-deoxy-3-tetrulosonate  (cytosol)
   Genes: EC2780750_RS12495 or WP_001255612.1

38. Phosphofructokinase, EC 2.7.1.11
   ATP + D-Tagatose 6-phosphate => ADP + proton + D-Tagatose 1,6-biphosphate  (cytosol)
   Genes: (unknown gene and (WP_001498432.1 or EC2780750_RS12025)) or EC2780750_RS21470 or (WP_000053437.1 or EC2780750_RS04360)